One subsystem of Pseudomonas_E_qingdaonensis_S29_bc29_testmultiplegenomes (TheMEMOLab/SalmonMicrobialGenomeAtlas_SMGA), a genome-scale metabolic model of an organism or community that the file does not name: 6 reactions and 5 genes.
The model file names no subsystems; reactions are grouped by the subsystem or pathway that their identifiers have in BiGG, VMH, KEGG or MetaCyc, so a group may be only a fragment of its pathway.

1. biotin CoA ligase AMP forming, EC 6.2.1.11, 6.3.4.10, 6.3.4.11
   ATP + Biotin -> Diphosphate + Biotinyl 5 AMP  (cytosol)
   Genes: Pseudomonas_E_qingdaonensis_S29_bc29__testmultiplegenomes.RAST.CDS.5496

2. Biotinyl 5 AMP apo carboxylase ligase AMP forming, EC 6.3.4.10, 6.3.4.11, 6.3.4.15
   Biotinyl 5 AMP + Apocarboxylase (Lys residue) <-> H+ + AMP + Holocarboxylase (biotin covalent bound to Lys residue of apoC)  (cytosol)
   Genes: Pseudomonas_E_qingdaonensis_S29_bc29__testmultiplegenomes.RAST.CDS.5496

3. 6 Carboxyhexanoyl CoA L alanine C carboxyhexanoyltransferase decarboxylating, EC 2.3.1.47
   H+ + L-Alanine + Pimeloyl-CoA -> CO2 + CoA + 8-Amino-7-oxononanoate  (cytosol)
   Genes: Pseudomonas_E_qingdaonensis_S29_bc29__testmultiplegenomes.RAST.CDS.5393

4. S Adenosyl L methionine 8 amino 7 oxononanoate aminotransferase, EC 2.6.1.62
   S-Adenosyl-L-methionine + 8-Amino-7-oxononanoate <-> S-Adenosyl-4-methylthio-2-oxobutanoate + 7,8-Diaminononanoate  (cytosol)
   Genes: Pseudomonas_E_qingdaonensis_S29_bc29__testmultiplegenomes.RAST.CDS.4302

5. 7 8 Diaminononanoate carbon dioxide cyclo ligase, EC 6.3.3.3
   ATP + CO2 + 7,8-Diaminononanoate -> 3 H+ + ADP + Phosphate + Dethiobiotin  (cytosol)
   Genes: Pseudomonas_E_qingdaonensis_S29_bc29__testmultiplegenomes.RAST.CDS.5396

6. pimelyl acyl carrier protein methyl ester hydrolase, EC 3.1.1.85
   H2O + O-[S-(6-methoxycarbonylhexanoyl)pantetheine-4'-phosphoryl]-L-serine(1-) residue <-> Methanol + 7-Hydroxy-7-oxoheptanoyl-[acyl-carrier protein]  (cytosol)
   Genes: Pseudomonas_E_qingdaonensis_S29_bc29__testmultiplegenomes.RAST.CDS.5394

Genes: Pseudomonas_E_qingdaonensis_S29_bc29__testmultiplegenomes.RAST.CDS.5496, Pseudomonas_E_qingdaonensis_S29_bc29__testmultiplegenomes.RAST.CDS.5396, Pseudomonas_E_qingdaonensis_S29_bc29__testmultiplegenomes.RAST.CDS.5393, Pseudomonas_E_qingdaonensis_S29_bc29__testmultiplegenomes.RAST.CDS.4302, Pseudomonas_E_qingdaonensis_S29_bc29__testmultiplegenomes.RAST.CDS.5394

Subsystem: Biotin metabolism